One subsystem of model_acaldus2 (ruirnunes/MicrobialCommunity), a genome-scale metabolic model of an organism or community that the file does not name: 8 reactions and 6 genes.

- NADPH + (S)-1-Pyrroline-5-carboxylate + H+ → NADP+ + L-Proline in the cytoplasmic. (S)-1-Pyrroline-5-carboxylate + NADPH + H+ => L-Proline + NADP+ (EC 1.5.1.2), encoded by Atc_2607.
- (S)-1-Pyrroline-5-carboxylate + NADH + H+ → NAD+ + L-Proline in the cytoplasmic. (S)-1-Pyrroline-5-carboxylate + NADH + H+ => L-Proline + NAD+ (EC 1.5.1.2), encoded by Atc_2607.
- NADP+ + (S)-1-Pyrroline-5-carboxylate + 2 H2O → NADPH + L-Glutamate + H+ in the cytoplasmic. (S)-1-Pyrroline-5-carboxylate + NADP+ + 2 H2O => L-Glutamate + NADPH + H+ (EC 1.2.1.88), encoded by Atc_0948.
- ATP + L-Glutamate → ADP + L-Glutamyl 5-phosphate in the cytoplasmic. ATP + L-Glutamate => ADP + L-Glutamyl 5-phosphate (EC 2.7.2.11), encoded by Atc_2700 or Atc_0142 or Atc_1715.
- NADPH + L-Glutamyl 5-phosphate + H+ → L-Glutamate 5-semialdehyde + NADP+ + Orthophosphate in the cytoplasmic. L-Glutamyl 5-phosphate + NADPH + H+ => L-Glutamate 5-semialdehyde + Orthophosphate + NADP+ (EC 1.2.1.41), encoded by Atc_0418.
- L-Glutamate 5-semialdehyde ⇌ (S)-1-Pyrroline-5-carboxylate + H2O in the cytoplasmic. L-Glutamate 5-semialdehyde <=> (S)-1-Pyrroline-5-carboxylate + H2O, no gene assigned.
- (S)-1-Pyrroline-5-carboxylate + NAD+ + 2 H2O → NADH + L-Glutamate + H+ in the cytoplasmic. (S)-1-Pyrroline-5-carboxylate + NAD+ + 2 H2O => L-Glutamate + NADH + H+ (EC 1.2.1.88), encoded by Atc_0948.
- L-Glutamate 5-semialdehyde + NAD+ + H2O ⇌ NADH + L-Glutamate + H+ in the cytoplasmic. L-Glutamate 5-semialdehyde + NAD+ + H2O <=> L-Glutamate + NADH + H+ (EC 1.2.1.88), encoded by Atc_0948.

Genes: Atc_2607, Atc_0948, Atc_0418, Atc_2700, Atc_0142, Atc_1715

Subsystem: Arginine and proline metabolism